iCN718 strain model 470.1864: Nicotinate and nicotinamide metabolism
Organism: Acinetobacter baumannii strain 470.1864
16 reactions and 15 genes.

1. L-aspartate oxidase, EC 1.5.99
   L-Aspartate + Fumarate -> H+ + Iminoaspartate + Succinate  (cytosol)
   Genes: ABAYE0935

2. Quinolinate synthase, EC 2.5.1.72
   Dihydroxyacetone phosphate + Iminoaspartate -> 2 H2O + Phosphate + Quinolinate  (cytosol)
   Genes: ABAYE3104

3. Nicotinate-nucleotide diphosphorylase (carboxylating), EC 2.4.2.19
   2 H+ + 5-Phospho-alpha-D-ribose 1-diphosphate + Quinolinate -> CO2 + Nicotinate D-ribonucleotide + Diphosphate  (cytosol)
   Genes: ABAYE3823

4. 5'-nucleotidase, EC 3.1.3.-, 3.1.3.5
   H2O + Nicotinate D-ribonucleotide -> Nicotinate D-ribonucleoside + Phosphate  (cytosol)
   Genes: ABAYE1047 or ABAYE1886

5. NAPRTase (rev), EC 2.4.2.11
   Nicotinate D-ribonucleotide + Diphosphate -> H+ + Nicotinate + 5-Phospho-alpha-D-ribose 1-diphosphate  (cytosol)
   Genes: ABAYE0102

6. Nicotinate-nucleotide adenylyltransferase, EC 2.7.7.1, 2.7.7.18
   ATP C10H12N5O13P3 + H+ + Nicotinate D-ribonucleotide -> Deamino-NAD+ + Diphosphate  (cytosol)
   Genes: ABAYE0916 or ABAYE0916

7. Nicotinate-mononucleotide adenylyltransferase, EC 6.3.5.1
   ATP C10H12N5O13P3 + Deamino-NAD+ + L-Glutamine + H2O -> AMP C10H12N5O7P + L-Glutamate + H+ + NAD+ + Diphosphate  (cytosol)
   Genes: ABAYE2955

8. Deamino-NAD+ nucleotidohydrolase, EC 3.6.1.22, 3.6.1.9
   Deamino-NAD+ + H2O <-> AMP C10H12N5O7P + 2 H+ + Nicotinate D-ribonucleotide  (cytosol)
   Genes: ABAYE2666

9. L-aspartate oxidase, EC 1.4.3.16
   L-Aspartate + O2 -> Hydrogen peroxide + H+ + Iminoaspartate  (cytosol)
   Genes: ABAYE0935

10. Nicotinamidase, EC 3.5.1.19
   H2O + Nicotinamide -> Nicotinate + Ammonium  (cytosol)
   Genes: ABAYE0059

11. NAD kinase, EC 2.7.1.23
   ATP C10H12N5O13P3 + NAD+ -> ADP C10H12N5O10P2 + H+ + NADP+  (cytosol)
   Genes: ABAYE1199

12. NAD(P) transhydrogenase, EC 1.6.1.1
   2 H+ [extracellular space] + NADH [cytosol] + NADP+ [cytosol] -> 2 H+ [cytosol] + NAD+ [cytosol] + NADPH [cytosol]
   Genes: ABAYE1147

13. NAD diphosphatase, EC 3.6.1.22, 3.6.1.9
   H2O + NAD+ -> AMP C10H12N5O7P + 2 H+ + NMN C11H14N2O8P  (cytosol)
   Genes: ABAYE2666

14. Nicotinamide ribonucleotide phosphohydrolase, EC 3.1.3.-, 3.1.3.5
   H2O + NMN C11H14N2O8P -> Phosphate + N Ribosylnicotinamide C11H15N2O5  (cytosol)
   Genes: ABAYE1047 or ABAYE1886

15. Nicotinamide-nucleotide adenylyltransferase, EC 2.7.7.1, 2.7.7.18
   ATP C10H12N5O13P3 + H+ + NMN C11H14N2O8P -> NAD+ + Diphosphate  (cytosol)
   Genes: ABAYE0916 or ABAYE0916

16. THD1
   NADH + NADP+ -> H+ + NAD+ + NADPH  (cytosol)
   Genes: ABAYE3191 and ABAYE3192 and ABAYE3193 Closed in the default model.

Genes: ABAYE0935, ABAYE3104, ABAYE3823, ABAYE1047, ABAYE1886, ABAYE0102, ABAYE0916, ABAYE2955, ABAYE0059, ABAYE1199, ABAYE1147, ABAYE2666, ABAYE3191, ABAYE3192, ABAYE3193